Lahtvee2016 - Automatically generated model for S. cerevisiae - osmo400_2 (BioModels MODEL1511100013): Other
Organism: Saccharomyces cerevisiae
5 reactions.

1. Aldose
   NADPH + D-xylose -> NADP(+) + xylitol  (cytosol)

2. glutathione oxidoreductase
   oxidized glutathione + NADPH -> 2 reduced glutathione + NADP(+)  (cytosol)

3. Model specific reaction, hydrolysis of acyl-CoA
   H2O + acyl CoAs -> coenzyme A + acyl acids  (cytosol)

4. Model-specific reaction, used to group lipid formation for biomass production (carbon limited)
   1.5e-05 zymosterol + 0.000125 ergosta-5,7,22,24(28)-tetraen-3beta-ol + 0.005603 ergosterol + 9.6e-05 episterol + 0.000114 fecosterol + 5.6e-05 4,4-dimethylzymosterol + 3.2e-05 lanosterol + 0.002884 phosphatidylcholines + 0.001531 1-phosphatidyl-1D-myo-inositols + 0.000812 ergosterol-ester + 0.000781 triglycerides + 0.000697 phosphatidylethanolamines + 0.000373 phosphatidylserine + 0.000206 acyl acids + 6.6e-05 inositol-mannose-P-inositol-P-D-ceramide + 0.000351 inositol-mannose-P-inositol-P-P-ceramide -> lipids  (cytosol)

5. Biomass production, carbon limited
   0.003587 dAMP + 0.002432 dGMP + 0.051 AMP + 0.051 GMP + 0.003587 dTMP + 59.276 ATP + 0.028 L-tryptophan + 0.023371 alpha,alpha-trehalose + 0.32518 glycine + 0.35734 L-alanine + 0.04288 L-cysteine + 0.25371 L-serine + 0.17152 L-aspartate + 0.17152 L-asparagine + 0.19653 L-threonine + 0.268 L-glutamine + 0.25728 L-valine + 0.050027 L-methionine + 0.12864 L-proline + 0.268 L-glutamate + 0.17152 L-isoleucine + 0.25014 L-leucine + 0.23942 L-lysine + 0.13579 L-arginine + 0.075041 L-histidine + 0.11435 L-phenylalanine + 0.096481 L-tyrosine + 0.067 UMP + 0.002432 dCMP + 0.05 CMP + 0.02 sulfate + 1.1358 1,3-beta-D-glucan + 0.51852 glycogen + 0.82099 mannan + lipids -> 59.276 ADP + 59.305 phosphate + biomass  (cytosol)